A KEGG organism pathway
Organism: Lactococcus garvieae Lg2 (Prokaryotes > Bacteria > Bacilli > Lactococcus)
The steps and any description are KEGG's general ones. This genome's genes are matched to them by orthology.

Reaction sequence 1
(1) Pyruvate + Thiamin diphosphate => 2-(alpha-Hydroxyethyl)thiamine diphosphate. Pyruvate + Thiamin diphosphate <=> 2-(alpha-Hydroxyethyl)thiamine diphosphate + CO2 (R00014, EC 1.2.4.1, 2.2.1.6). Catalysed by pyruvate dehydrogenase E1 component subunit alpha: LCGL_0032; pyruvate dehydrogenase E1 component subunit beta: LCGL_0031; acetolactate synthase I/II/III large subunit: LCGL_1036.
(2) 2-(alpha-Hydroxyethyl)thiamine diphosphate + Enzyme N6-(lipoyl)lysine <=> [Dihydrolipoyllysine-residue acetyltransferase] S-acetyldihydrolipoyllysine + Thiamin diphosphate (R03270, EC 1.2.4.1). Catalysed by pyruvate dehydrogenase E1 component subunit alpha: LCGL_0032; pyruvate dehydrogenase E1 component subunit beta: LCGL_0031.
(3) [Dihydrolipoyllysine-residue acetyltransferase] S-acetyldihydrolipoyllysine => Acetyl-CoA + Enzyme N6-(dihydrolipoyl)lysine. Acetyl-CoA + Enzyme N6-(dihydrolipoyl)lysine <=> CoA + [Dihydrolipoyllysine-residue acetyltransferase] S-acetyldihydrolipoyllysine (R02569, EC 2.3.1.12). Catalysed by pyruvate dehydrogenase E2 component (dihydrolipoyllysine-residue acetyltransferase): LCGL_0030.
- Alternative to steps 1-3: Pyruvate => Acetyl-CoA. Pyruvate + CoA + NAD+ <=> Acetyl-CoA + CO2 + NADH + H+ (R00209, EC 1.2.1.104). Catalysed by pyruvate dehydrogenase E1 component subunit alpha: LCGL_0032; pyruvate dehydrogenase E1 component subunit beta: LCGL_0031; dihydrolipoyl dehydrogenase: LCGL_0029; pyruvate dehydrogenase E2 component (dihydrolipoyllysine-residue acetyltransferase): LCGL_0030. Alternatively: 2 Reduced ferredoxin + Acetyl-CoA + CO2 + 2 H+ <=> 2 Oxidized ferredoxin + Pyruvate + CoA (R01196, EC 1.2.7.1). Catalysed by pyruvate-ferredoxin/flavodoxin oxidoreductase: LCGL_0303. Alternatively: Pyruvate + CoA + Oxidized flavodoxin <=> Acetyl-CoA + CO2 + Reduced flavodoxin (R10866, EC 1.2.8.1). Catalysed by pyruvate-ferredoxin/flavodoxin oxidoreductase: LCGL_0303.
(4) Enzyme N6-(dihydrolipoyl)lysine => Enzyme N6-(lipoyl)lysine. Enzyme N6-(dihydrolipoyl)lysine + NAD+ <=> Enzyme N6-(lipoyl)lysine + NADH + H+ (R07618, EC 1.8.1.4). Catalysed by dihydrolipoyl dehydrogenase: LCGL_0029.

Further reactions
- Pyruvate => (S)-2-Acetolactate. (S)-2-Acetolactate + CO2 <=> 2 Pyruvate (R00226, EC 2.2.1.6). Catalysed by acetolactate synthase I/II/III large subunit: LCGL_1036.
- 3-Methyl-2-oxobutanoic acid <=> L-Valine. L-Valine + 2-Oxoglutarate <=> 3-Methyl-2-oxobutanoic acid + L-Glutamate (R01214, EC 2.6.1.42). Catalysed by branched-chain amino acid aminotransferase: LCGL_0994.
- 2-Oxobutanoate => (S)-2-Aceto-2-hydroxybutanoate. Pyruvate + 2-Oxobutanoate <=> (S)-2-Aceto-2-hydroxybutanoate + CO2 (R08648, EC 2.2.1.6). Catalysed by acetolactate synthase I/II/III large subunit: LCGL_1036.
- (S)-3-Methyl-2-oxopentanoic acid <=> L-Isoleucine. L-Isoleucine + 2-Oxoglutarate <=> (S)-3-Methyl-2-oxopentanoic acid + L-Glutamate (R02199, EC 2.6.1.42). Catalysed by branched-chain amino acid aminotransferase: LCGL_0994.
- 2-Oxoglutarate => Succinyl-CoA. 2-Oxoglutarate + CoA + NAD+ <=> Succinyl-CoA + CO2 + NADH + H+ (R08549, EC 1.2.1.105). Catalysed by dihydrolipoyl dehydrogenase: LCGL_0029.
- 2-Oxoadipate => Glutaryl-CoA. 2-Oxoadipate + CoA + NAD+ <=> Glutaryl-CoA + CO2 + NADH + H+ (R01933, EC 1.2.1.-). Catalysed by dihydrolipoyl dehydrogenase: LCGL_0029.
- (S)-2-Acetolactate => (R)-Acetoin. (S)-2-Acetolactate <=> (R)-Acetoin + CO2 (R02948, EC 4.1.1.5). Catalysed by acetolactate decarboxylase: LCGL_0841, LCGL_1068.
- 3-Methyl-2-oxobutanoic acid => 2-Methylpropanoyl-CoA. 3-Methyl-2-oxobutanoic acid + CoA + NAD+ <=> 2-Methylpropanoyl-CoA + CO2 + NADH + H+ (R01210, EC 1.2.1.25). Catalysed by dihydrolipoyl dehydrogenase: LCGL_0029.
- 2-Oxobutanoate <=> (S)-2-Aminobutanoate. (S)-2-Aminobutanoate + 2-Oxoglutarate <=> 2-Oxobutanoate + L-Glutamate (R10991, EC 2.6.1.42). Catalysed by branched-chain amino acid aminotransferase: LCGL_0994.
- (S)-3-Methyl-2-oxopentanoic acid => (S)-2-Methylbutanoyl-CoA. (S)-3-Methyl-2-oxopentanoic acid + CoA + NAD+ <=> (S)-2-Methylbutanoyl-CoA + CO2 + NADH + H+ (R03171, EC 1.2.1.25). Catalysed by dihydrolipoyl dehydrogenase: LCGL_0029.
- 4-Methyl-2-oxopentanoate <=> L-Leucine. L-Leucine + 2-Oxoglutarate <=> 4-Methyl-2-oxopentanoate + L-Glutamate (R01090, EC 2.6.1.42). Catalysed by branched-chain amino acid aminotransferase: LCGL_0994.
- 4-Methyl-2-oxopentanoate => 3-Methylbutanoyl-CoA. 4-Methyl-2-oxopentanoate + CoA + NAD+ <=> 3-Methylbutanoyl-CoA + CO2 + NADH + H+ (R01651, EC 1.2.1.25). Catalysed by dihydrolipoyl dehydrogenase: LCGL_0029.
- Links 2-Oxo-5-methylthiopentanoic acid and Homomethionine. 2-Oxo-5-methylthiopentanoic acid + L-Amino acid <=> Homomethionine + 2-Oxo acid (R08622, EC 2.6.1.-). Catalysed by branched-chain amino acid aminotransferase: LCGL_0994.
- Links 2-Oxo-6-methylthiohexanoic acid and Dihomomethionine. 2-Oxo-6-methylthiohexanoic acid + L-Amino acid <=> Dihomomethionine + 2-Oxo acid (R08626, EC 2.6.1.-). Catalysed by branched-chain amino acid aminotransferase: LCGL_0994.

This pathway is 2-Oxocarboxylic acid metabolism - Lactococcus garvieae Lg2.
KEGG pathway lgv01210
Class: Pathway map

2-Oxocarboxylic acids, also called 2-oxo acids and alpha-keto acids, are the most elementary set of metabolites that includes pyruvate (2-oxopropanoate), 2-oxobutanoate, oxaloacetate (2-oxosuccinate) and 2-oxoglutarate. This diagram illustrates the architecture of chain extension and modification reaction modules for 2-oxocarboxylic acids. The chain extension module RM001 is a tricarboxylic pathway where acetyl-CoA derived carbon is used to extend the chain length by one. The chain modification modules RM002 (including RM032) and RM033, together with a reductive amination step (RC00006 or RC00036), generate basic and branched-chain amino acids, respectively. The modification module RM030 is used in the biosynthesis of glucosinolates, a class of plant secondary metabolites, for conversion to oxime followed by addition of thio-glucose moiety. Furthermore, the chain extension from 2-oxoadipate to 2-oxosuberate is followed by coenzyme B biosynthesis in methonogenic archaea.

Modules complete in this genome
- Pyruvate oxidation, pyruvate => acetyl-CoA (M00307)

Related pathways
- Citrate cycle (TCA cycle); Arginine biosynthesis; Alanine, aspartate and glutamate metabolism; Glycine, serine and threonine metabolism; Cysteine and methionine metabolism; Valine, leucine and isoleucine biosynthesis; Lysine biosynthesis; Lysine degradation; Pyruvate metabolism; Propanoate metabolism; Methane metabolism
